Path2Models BMID000000142454: Biotin metabolism
Organism: Escherichia coli O44:H18 (strain 042 / EAEC)
19 reactions and 22 genes.
The model assigns no subsystems; reactions are grouped by the KEGG pathway of their KEGG reaction, so a group may be only a fragment of its pathway. Arrows are two-way because the pipeline did not curate directions.

1. Biotinyl-5'-AMP:apo-[carboxylase] ligase (AMP-forming), EC 6.3.4.10, 6.3.4.11, 6.3.4.15, 6.3.4.9
   H(+) + AMP + Holo-[carboxylase] <-> biotinyl-5'-AMP + Apo-[carboxylase]  (intracellular)
   Genes: EC042_4345

2. biotin:CoA ligase (AMP-forming), EC 6.2.1.11, 6.3.4.10, 6.3.4.11, 6.3.4.15, 6.3.4.9
   H(+) + ATP + biotin <-> diphosphate(3-) + biotinyl-5'-AMP  (intracellular)
   Genes: EC042_4345

3. 6-Carboxyhyxanoate:CoA ligase (AMP-forming), EC 6.2.1.14
   diphosphate(3-) + AMP + pimeloyl-CoA(5-) <-> CoA + pimelate(2-) + ATP  (intracellular)

4. 7,8-Diaminononanoate:carbon-dioxide cyclo-ligase, EC 6.3.3.3
   3 H(+) + dethiobiotin(1-) + ADP + phosphate <-> 7,8-diaminononanoate cation + CO(2) + ATP  (intracellular)
   Genes: EC042_0861 or EC042_1741 or MetaCyc_GCV7_875_MONOMER or MetaCyc_GCV7_1755_MONOMER

5. 6-Carboxyhexanoyl-CoA:L-alanine C-carboxyhexanoyltransferase (decarboxylating), EC 2.3.1.47
   H(+) + L-alanine zwitterion + pimeloyl-CoA(5-) <-> 8-amino-7-oxononanoic acid zwitterion + CoA + CO(2)  (intracellular)
   Genes: EC042_0859 or EC042_3268 or MetaCyc_GCV7_873_MONOMER

6. S-Adenosyl-L-methionine:8-amino-7-oxononanoate aminotransferase, EC 2.6.1.62
   8-amino-7-oxononanoic acid zwitterion + S-adenosyl-L-methionine <-> 7,8-diaminononanoate cation + S-adenosyl-4-methylthio-2-oxobutanoate  (intracellular)
   Genes: EC042_0857 or MetaCyc_GCV7_871_MONOMER

7. RXN-11484.c, EC 2.3.1.47
   8-amino-7-oxononanoic acid zwitterion + CO(2) + holo-[acyl-carrier protein] <-> Pimelyl-[acyl-carrier protein] + L-alanine zwitterion  (intracellular)
   Genes: EC042_0859 or EC042_3268

8. pimelyl-[acyl-carrier protein] methyl ester hydrolase, EC 3.1.1.85
   Pimelyl-[acyl-carrier protein] + methanol <-> Pimelyl-[acyl-carrier protein] methyl ester + H2O  (intracellular)
   Genes: EC042_3673

9. pimelyl-[acyl-carrier protein]-methyl-ester:NADP+ oxidoreductase, EC 1.3.1.10
   H(+) + NADPH + Enoylpimeloyl-[acp] methyl ester <-> Pimelyl-[acyl-carrier protein] methyl ester + NADP(+)  (intracellular)
   Genes: EC042_1414

10. 3-hydroxyglutaryl-[acp]-methyl-ester:NADP+ oxidoreductase, EC 1.1.1.100
   H(+) + NADPH + 3-Ketoglutaryl-[acp] methyl ester <-> NADP(+) + 3-Hydroxyglutaryl-[acp] methyl ester  (intracellular)
   Genes: EC042_1163 or EC042_3753

11. 3-hydroxyglutaryl-[acp]-methyl-ester hydro-lyase, EC 4.2.1.59
   H2O + Enoylglutaryl-[acp] methyl ester <-> 3-Hydroxyglutaryl-[acp] methyl ester  (intracellular)
   Genes: EC042_0178

12. glutaryl-[acp]-methyl-ester:NADP+ oxidoreductase, EC 1.3.1.10
   H(+) + NADPH + Enoylglutaryl-[acp] methyl ester <-> NADP(+) + Glutaryl-[acp] methyl ester  (intracellular)
   Genes: EC042_1414

13. glutaryl-[acp]-methyl-ester:malonyl-[acyl-carrier protein] C-acyltransferase (decarboxylating), EC 2.3.1.179, 2.3.1.41
   CO(2) + holo-[acyl-carrier protein] + 3-Ketopimeloyl-[acp] methyl ester <-> carboxyacetyl-[acyl-carrier protein] + Glutaryl-[acp] methyl ester  (intracellular)
   Genes: EC042_2564 or EC042_3751 or EC042_1165 or EC042_3754

14. S-adenosyl-L-methionine:malonyl-CoA O-methyltransferase, EC 2.1.1.197
   H(+) + S-adenosyl-L-homocysteine + Malonyl-[acp] methyl ester <-> S-adenosyl-L-methionine + carboxyacetyl-[acyl-carrier protein]  (intracellular)
   Genes: EC042_0860

15. dethiobiotin:sulfur sulfurtransferase, EC 2.8.1.6
   2 H(+) + dethiobiotin(1-) + 2 S-adenosyl-L-methionine + 2 e(-) + a sulfur acceptor <-> biotin + 2 5'-deoxyadenosine + 2 L-methionine zwitterion  (intracellular)
   Genes: EC042_0858

16. Biotin sulfoxide reductase, EC 1.-.-.-
   H2O + biotin + NADP(+) <-> H(+) + biotinate sulfoxide + NADPH  (intracellular)
   Genes: EC042_3857

17. malonyl-[acyl-carrier protein]-methyl-ester:malonyl-[acyl-carrier protein] C-acyltransferase, EC 2.3.1.179, 2.3.1.41
   CO(2) + holo-[acyl-carrier protein] + 3-Ketoglutaryl-[acp] methyl ester <-> carboxyacetyl-[acyl-carrier protein] + Malonyl-[acp] methyl ester  (intracellular)
   Genes: EC042_2564 or EC042_3751 or EC042_1165 or EC042_3754

18. 3-hydroxypimeloyl-[acp]-methyl-ester:NADP+ oxidoreductase, EC 1.1.1.100
   H(+) + NADPH + 3-Ketopimeloyl-[acp] methyl ester <-> NADP(+) + 3-Hydroxypimeloyl-[acp] methyl ester  (intracellular)
   Genes: EC042_1163 or EC042_3753

19. 3-hydroxypimeloyl-[acp]-methyl-ester hydro-lyase, EC 4.2.1.59
   H2O + Enoylpimeloyl-[acp] methyl ester <-> 3-Hydroxypimeloyl-[acp] methyl ester  (intracellular)
   Genes: EC042_0178